One subsystem of 459 (emmaatlls/git_repository_emma), a genome-scale metabolic model of an organism or community that the file does not name: 3 reactions and 4 genes.
The model file names no subsystems; reactions are grouped by the subsystem or pathway that their identifiers have in BiGG, VMH, KEGG or MetaCyc, so a group may be only a fragment of its pathway.

1. Dehydrogluconokinase, EC 2.7.1.13
   2-Dehydro-D-gluconate + ATP + 2 H+ → 6-Phospho-2-dehydro-D-gluconate + ADP  (cytosol)
   Genes: FOINLA_07195

2. Phosphogluconate 2 dehydrogenase, EC 1.1.1.43
   6-Phospho-2-dehydro-D-gluconate + Nicotinamide adenine dinucleotide phosphate - reduced ⇌ 6-Phospho-D-gluconate + 2 H+ + Nicotinamide adenine dinucleotide phosphate  (cytosol)
   Genes: FOINLA_05529

3. Gluconate 2 dehydrogenase  periplasm
   D-Gluconate [periplasm] + Ubiquinone-8 [cytosol] ⇌ 2-Dehydro-D-gluconate [periplasm] + Ubiquinol-8 [cytosol]
   Genes: FOINLA_02515 and FOINLA_03622

Subsystem: Glycolysis